Tryptophan metabolism in an organism or community that the file does not name
Subsystem of Metapenta model (FLAGlab/MetaPeNTACore), a genome-scale metabolic model of an organism or community that the file does not name. It holds 13 reactions and 1 gene.
The model file names no subsystems; reactions are grouped by the subsystem or pathway that their identifiers have in BiGG, VMH, KEGG or MetaCyc, so a group may be only a fragment of its pathway.

reaction | equation | compartment | EC | gene rule | PMID
L-kynurenine:2-oxoglutarate aminotransferase | L-Kynurenine; + 2-Oxoglutarate; <=> 4-(2-Aminophenyl)-2,4-dioxobutanoate + L-Glutamate; | several | - | - | -
3-hydroxy-L-kynurenine:2-oxoglutarate aminotransferase | 3-Hydroxy-L-kynurenine + 2-Oxoglutarate; <=> 4-(2-Amino-3-hydroxyphenyl)-2,4-dioxobutanoate + L-Glutamate; | several | - | - | -
Hydorogen-peroxide:hydrogen-peroxide oxidoreductase | 2 3-Hydroxyanthranilate; + 4 Oxygen; <=> Cinnavalininate; + 2 Superoxide; + 2 Hydrogen peroxide; + 2 H+; | several | - | - | -
indole-3-acetaldehyde:NAD+ oxidoreductase | Indole-3-acetaldehyde; + NAD+; + H2O; <=> Indole-3-acetate; + NADH; + H+; | several | - | - | -
5-hydroxyindoleacetaldehyde:NAD+ oxidoreductase | 5-Hydroxyindoleacetaldehyde + NAD+; + H2O; <=> 5-Hydroxyindoleacetate + H+; + NADH; | several | - | - | -
indole-3-acetaldehyde-oxime,NADPH:oxidoreductase | Indole-3-acetaldehyde oxime; + L-Cysteine; + NADPH; + Oxygen; + H+; <=> S-(Indolylmethylthiohydroximoyl)-L-cysteine + NADP+; + 2 H2O; | several | - | - | -
indole-3-acetamide amidohydrolase | (Indol-3-yl)acetamide; + H2O; <=> Indole-3-acetate; + Ammonia; | several | - | 3.5.1.- | -
indole-3-pyruvate,NADPH:oxygen oxidoreductase (1-hydroxylating, decarboxylating) | Indolepyruvate; + NADPH; + H+; + Oxygen; <=> Indole-3-acetate; + NADP+; + H2O; + CO2; | several | - | - | -
S-adenosyl-L-methionine:N-acetylserotonin O-methyltransferase | S-Adenosyl-L-methionine; + 5-Hydroxyindoleacetate <=> S-Adenosyl-L-homocysteine; + 5-Methoxyindoleacetate; | several | - | - | -
S-adenosyl-L-homocysteine:N-acetylserotonin O-methyltransferase | S-Adenosyl-L-methionine; + N-Acetylserotonin; <=> S-Adenosyl-L-homocysteine; + Melatonin; | several | - | - | -
acetyl-CoA:aralkylamine N-acetyltransferase | Acetyl-CoA; + Serotonin; <=> CoA; + N-Acetylserotonin; | several | - | - | -
UDP-glucose:N-hydroxy-2-phenylethanethioamide S-beta-D-glucosyltransferase | Indolylmethylthiohydroximate; + UDP-glucose; <=> Indolylmethyl-desulfoglucosinolate; + UDP; | several | - | - | -
L-tryptophan:pyruvate aminotransferase | L-Tryptophan; + Pyruvate; <=> Indolepyruvate; + L-Alanine; | several | - | - | -